AGORA2 Escherichia coli HM65: Cell wall biosynthesis
Organism: Escherichia coli HM65
38 reactions and 38 genes.

1. R07384 (CDPEAS)
   CMP + 2 H+ + Plasmenylethanolamine <=> 1-Alkenyl-2-acylglycerol + CDP-ethanolamine(1-)  (cytosol)
   Genes: WP_000964131.1 or HM65_RS11445

2. Ethanolamine ammonia-lyase (ETHAAL), EC 4.3.1.7
   Ethanolamine => Acetaldehyde + Ammonium  (cytosol)
   Genes: HM65_RS05875 or (HM65_RS05880 or WP_000372316.1) or (WP_000423742.1 or HM65_RS19845)

3. Ethanolamine phosphorylase (ETHAP), EC 4.99.1.-
   Ethanolamine + phosphate => (2-Aminoethyl)phosphonate + Hydrogen peroxide  (cytosol)
   Genes: HM65_RS20060

4. glucosamine-1-phosphate N-acetyltransferase (G1PACT), EC 2.3.1.157
   Acetyl-CoA + D-Glucosamine 1-phosphate => N-Acetyl-D-glucosamine 1-phosphate + CoA + H+  (cytosol)
   Genes: HM65_RS10655 and HM65_RS10655

5. glutamine synthetase (uaaAgld) (GLNSP1), EC 6.3.1.2
   ATP + Ammonium + Undecaprenyl-diphospho-N-acetylmuramoyl-(N-acetylglucosamine)-L-alanyl-D-glutamyl-L-lysyl-D-alanyl-D-alanine => ADP + H+ + phosphate + Undecaprenyl-diphospho-N-acetylmuramoyl-(N-acetylglucosamine)-L-alanyl-D-glutaminyl-L-lysyl-D-alanyl-D-alanine  (cytosol)
   Genes: HM65_RS14700

6. 3-hydroxybutyryl-CoA dehydrogenase (HBCD), EC 1.1.1.157
   3-hydroxyadipyl-CoA + NAD+ => 2 H+ + NADH + 3-Oxoadipyl-CoA  (cytosol)

7. Hexadecanoyl(palmitoyl)-glycerol-3-phosphate O-acyltransferase (HDG3PACT)
   Glycerol 3-phosphate + fa6coa,Iso-C16:0 CoA Isohexadecanoyl-CoA <=> 1-hexadecanoyl-sn-glycerol 3-phosphate + CoA  (cytosol)
   Genes: (HM65_RS18000 or WP_001272796.1) or (HM65_RS19635 and HM65_RS08615)

8. phosphoglucosamine mutase (PGAMT), EC 5.4.2.10
   D-Glucosamine 1-phosphate <=> D-Glucosamine 6-phosphate  (cytosol)
   Genes: WP_000071162.1 or HM65_RS08070

9. Stearoyl-glycerol-3-phosphate O-acyltransferase (SGAT)
   Glycerol 3-phosphate + Stearoyl-CoA (n-C18:0CoA) => 1-octadecanoyl-sn-glycerol 3-phosphate + CoA  (cytosol)
   Genes: (HM65_RS18000 or WP_001272796.1) or (HM65_RS19635 and HM65_RS08615)

10. Tetradecanoyl-CoA(myristoyl)-glycerol-3-phosphate O-acyltransferase (TDG3PACT)
   Glycerol 3-phosphate + Tetradecanoyl-CoA (n-C14:0CoA) <=> 1-tetradecanoyl-sn-glycerol 3-phosphate + CoA  (cytosol)
   Genes: (WP_001272796.1 or HM65_RS18000) or (HM65_RS08615 and HM65_RS19635)

11. dTDP-4-amino-4,6-dideoxy-D-glucose transaminase (TDPAGTA), EC 2.6.1.59
   dTDP-4-dehydro-6-deoxy-alpha-D-glucose(2-) + L-glutamate => 2-Oxoglutarate + dTDP-4-amino-4,6-dideoxy-D-galactose  (cytosol)
   Genes: HM65_RS18640

12. dTDP-4-amino-4,6-dideoxy-D-glucose acetyltransferase (TDPADGAT), EC 2.3.1.210
   Acetyl-CoA + dTDP-4-amino-4,6-dideoxy-D-galactose => CoA + dTDP-4-acetamido-4,6-dideoxy-D-galactose + H+  (cytosol)
   Genes: HM65_RS18645

13. DTDP-4-Dehydrorhamnose 3, 5-Epimerase (TDPDRE), EC 5.1.3.13
   dTDP-4-dehydro-6-deoxy-alpha-D-glucose(2-) => dTDP-4-dehydro-6-deoxy-L-mannose(2-)  (cytosol)
   Genes: HM65_RS18965 or WP_001028394.1

14. myristoyl-lipoteichoic acid synthesis (n=24), linked, N-acetylglucosamine substituted (TECA5S140), EC 2.7.8.-
   Myristoyllipoteichoic acid (n=24), linked, unsubstituted + 24 UDP-N-acetyl-alpha-D-glucosamine(2-) <=> 24 H+ + Myristoyllipoteichoic acid (n=24), linked, N-acetyl-D-glucosamine + 24 UDP  (cytosol)
   Genes: HM65_RS18675

15. palmitoyl-lipoteichoic acid synthesis (n=24), linked, N-acetylglucosamine substituted (TECA5S160), EC 2.7.8.-
   Palmitoyllipoteichoic acid (n=24), linked, unsubstituted + 24 UDP-N-acetyl-alpha-D-glucosamine(2-) <=> 24 H+ + Palmitoyllipoteichoic acid (n=24), linked, N-acetyl-D-glucosamine + 24 UDP  (cytosol)
   Genes: HM65_RS18675

16. stearoyl-lipoteichoic acid synthesis (n=24), linked, N-acetylglucosamine substituted (TECA5S180), EC 2.7.8.-
   Stearoyllipoteichoic acid (n=24), linked, unsubstituted + 24 UDP-N-acetyl-alpha-D-glucosamine(2-) <=> 24 H+ + Stearoyllipoteichoic acid (n=24), linked, N-acetyl-D-glucosamine + 24 UDP  (cytosol)
   Genes: HM65_RS18675

17. anteisopentadecanoyl-lipoteichoic acid synthesis (n=24), linked, N-acetylglucosamine substituted (TECA5SAI15), EC 2.7.8.-
   Anteisopentadecanoyllipoteichoic acid (n=24), linked, unsubstituted + 24 UDP-N-acetyl-alpha-D-glucosamine(2-) <=> Anteisopentadecanoyllipoteichoic acid (n=24), linked, N-acetyl-D-glucosamine + 24 H+ + 24 UDP  (cytosol)
   Genes: HM65_RS18675

18. anteisoheptadecanoyl-lipoteichoic acid synthesis (n=24), linked, N-acetylglucosamine substituted (TECA5SAI17), EC 2.7.8.-
   Anteisoheptadecanoyllipoteichoic acid (n=24), linked, unsubstituted + 24 UDP-N-acetyl-alpha-D-glucosamine(2-) <=> Anteisoheptadecanoyllipoteichoic acid (n=24), linked, N-acetyl-D-glucosamine + 24 H+ + 24 UDP  (cytosol)
   Genes: HM65_RS18675

19. isotetradecanoyl-lipoteichoic acid synthesis (n=24), linked, N-acetylglucosamine substituted (TECA5SI14), EC 2.7.8.-
   Isotetradecanoyllipoteichoic acid (n=24), linked, unsubstituted + 24 UDP-N-acetyl-alpha-D-glucosamine(2-) <=> 24 H+ + Isotetradecanoyllipoteichoic acid (n=24), linked, N-acetyl-D-glucosamine + 24 UDP  (cytosol)
   Genes: HM65_RS18675

20. isopentadecanoyl-lipoteichoic acid synthesis (n=24), linked, N-acetylglucosamine substituted (TECA5SI15), EC 2.7.8.-
   Isopentadecanoyllipoteichoic acid (n=24), linked, unsubstituted + 24 UDP-N-acetyl-alpha-D-glucosamine(2-) <=> 24 H+ + Isopentadecanoyllipoteichoic acid (n=24), linked, N-acetyl-D-glucosamine + 24 UDP  (cytosol)
   Genes: HM65_RS18675

21. isohexadecanoyl-lipoteichoic acid synthesis (n=24), linked, N-acetylglucosamine substituted (TECA5SI16), EC 2.7.8.-
   Isohexadecanoyllipoteichoic acid (n=24), linked, unsubstituted + 24 UDP-N-acetyl-alpha-D-glucosamine(2-) <=> 24 H+ + Isohexadecanoyllipoteichoic acid (n=24), linked, N-acetyl-D-glucosamine + 24 UDP  (cytosol)
   Genes: HM65_RS18675

22. isoheptadecanoyl-lipoteichoic acid synthesis (n=24), linked, N-acetylglucosamine substituted (TECA5SI17), EC 2.7.8.-
   Isoheptadecanoyllipoteichoic acid (n=24), linked, unsubstituted + 24 UDP-N-acetyl-alpha-D-glucosamine(2-) <=> 24 H+ + Isoheptadecanoyllipoteichoic acid (n=24), linked, N-acetyl-D-glucosamine + 24 UDP  (cytosol)
   Genes: HM65_RS18675

23. UDP-N-acetylenolpyruvoylglucosamine reductase (UAPGR), EC 1.1.1.158
   H+ + NADPH + UDP-N-acetyl-3-O-(1-carboxyvinyl)-D-glucosamine => NADP+ + UDP-N-acetylmuramate  (cytosol)
   Genes: WP_001016664.1 or HM65_RS25045

24. UDP-N-acetylmuramoyl-L-alanine synthetase (UAMAS), EC 6.3.2.8
   L-alanine + ATP + UDP-N-acetylmuramate => ADP + H+ + phosphate + UDP-N-acetylmuramoyl-L-alanine  (cytosol)
   Genes: HM65_RS11465 or (WP_000919226.1 or WP_000030926.1)

25. UDP-N-acetylmuramoyl-L-alanyl-D-glutamate synthetase (UAMAGS), EC 6.3.2.9
   ATP + D-Glutamate + UDP-N-acetylmuramoyl-L-alanine => ADP + H+ + phosphate + UDP-N-acetylmuramoyl-L-alanyl-D-glutamate  (cytosol)
   Genes: HM65_RS11450

26. UDP-N-acetylmuramoyl-L-alanyl-D-glutamate:L-lysine ligase (AMAGLL)
   ATP + L-lysine + UDP-N-acetylmuramoyl-L-alanyl-D-glutamate <=> ADP + H+ + phosphate + UDP-N-acetylmuramoyl-L-alanyl-alpha-D-glutamyl-L-lysine  (cytosol)
   Genes: WP_000192751.1 or HM65_RS16390

27. UDP-N-acetylmuramoyl-L-alanyl-D-glutamyl-meso-2,6-diaminopimelate synthetase (UAAGDS), EC 6.3.2.13
   meso-2,6-Diaminoheptanedioate + ATP + UDP-N-acetylmuramoyl-L-alanyl-D-glutamate => ADP + H+ + phosphate + UDP-N-acetylmuramoyl-L-alanyl-D-gamma-glutamyl-meso-2,6-diaminopimelate  (cytosol)
   Genes: HM65_RS11435

28. UDP-N-acetylmuramoyl-L-alanyl-D-glutamyl-meso-2,6-diaminopimeloyl-D-alanyl-D-alanine synthetase (UGMDDS), EC 6.3.2.15
   D-Alanyl-D-alanine + ATP + UDP-N-acetylmuramoyl-L-alanyl-D-gamma-glutamyl-meso-2,6-diaminopimelate => ADP + H+ + phosphate + UDP-N-acetylmuramoyl-L-alanyl-D-glutamyl-meso-2,6-diaminopimeloyl-D-alanyl-D-alanine  (cytosol)

29. phospho-N-acetylmuramoyl-pentapeptide-transferase (meso-2,6-diaminopimelate) (PAPPT3), EC 2.7.8.13
   Undecaprenyl phosphate + UDP-N-acetylmuramoyl-L-alanyl-D-glutamyl-meso-2,6-diaminopimeloyl-D-alanyl-D-alanine => Undecaprenyl-diphospho-N-acetylmuramoyl-L-alanyl-D-glutamyl-meso-2,6-diaminopimeloyl-D-alanyl-D-alanine + UMP  (cytosol)
   Genes: WP_000964131.1 or HM65_RS11445

30. UDP-N-acetylglucosamine-N-acetylmuramyl-(pentapeptide)pyrophosphoryl-undecaprenol N-acetylglucosamine transferase (UAGPT3), EC 2.4.1.227
   UDP-N-acetyl-alpha-D-glucosamine(2-) + Undecaprenyl-diphospho-N-acetylmuramoyl-L-alanyl-D-glutamyl-meso-2,6-diaminopimeloyl-D-alanyl-D-alanine => H+ + Undecaprenyl-diphospho-N-acetylmuramoyl-(N-acetylglucosamine)-L-ala-D-glu-meso-2,6-diaminopimeloyl-D-ala-D-ala + UDP  (cytosol)
   Genes: WP_000016564.1 or HM65_RS11460

31. glutamine synthetase (uaagmda) (GLNSP3), EC 6.3.1.2
   ATP + Ammonium + Undecaprenyl-diphospho-N-acetylmuramoyl-(N-acetylglucosamine)-L-ala-D-glu-meso-2,6-diaminopimeloyl-D-ala-D-ala => ADP + H+ + phosphate + Undecaprenyl-diphospho-N-acetylmuramoyl-(N-acetylglucosamine)-L-alanyl-D-glutaminyl-meso-2,6-diaminopimeloyl-D-alanyl-D-alanine  (cytosol)
   Genes: HM65_RS14700

32. Peptidoglycan subunit synthesis (PEPGLY)
   Peptidoglycan polymer (n-1 subunits) + H+ + Undecaprenyl-diphospho-N-acetylmuramoyl-(N-acetylglucosamine)-L-ala-D-glu-meso-2,6-diaminopimeloyl-D-ala-D-ala => Peptidoglycan polymer (n subunits) + CO2 + Undecaprenyl diphosphate  (cytosol)
   Genes: HM65_RS20170 or HM65_RS11780

33. undecaprenyl-diphosphatase (UDCPDP), EC 3.6.1.27
   H2O + Undecaprenyl diphosphate => H+ + phosphate + Undecaprenyl phosphate  (cytosol)
   Genes: WP_000892317.1 or WP_001305111.1 or HM65_RS08625

34. UDP-N-acetylglucosamine:undecaprenylphosphate N-acetylglucosamine -1-phosphate transferase (ACGAMT), EC 2.7.8.33
   UDP-N-acetyl-alpha-D-glucosamine(2-) + Undecaprenyl phosphate => UMP + Undecaprenyl diphospho N-acetyl-glucosamine  (cytosol)
   Genes: HM65_RS18675

35. phospho-N-acetylmuramoyl-pentapeptide-transferase (gamma-glutamate) (PAPPT2), EC 2.7.8.13
   UDP-N-acetylmuramoyl-L-alanyl-gamma-D-glutamyl-L-lysyl-D-alanyl-D-alanine + Undecaprenyl phosphate => Undecaprenyl-diphospho-N-acetylmuramoyl-L-alanyl-gamma-D-glutamyl-L-lysyl-D-alanyl-D-alanine + UMP  (cytosol)
   Genes: HM65_RS11445 or WP_000964131.1

36. UDP-N-acetylglucosamine-N-acetylmuramyl-(pentapeptide)pyrophosphoryl-undecaprenol N-acetylglucosamine transferase (UAGPT2), EC 2.4.1.227
   Undecaprenyl-diphospho-N-acetylmuramoyl-L-alanyl-gamma-D-glutamyl-L-lysyl-D-alanyl-D-alanine + UDP-N-acetyl-alpha-D-glucosamine(2-) => H+ + Undecaprenyl-diphospho-N-acetylmuramoyl-(N-acetylglucosamine)-L-alanyl-gamma-D-glutamyl-L-lysyl-D-alanyl-D-alanine + UDP  (cytosol)
   Genes: HM65_RS11460 or WP_000016564.1

37. glutamine synthetase (uaaGgla) (GLNSP2), EC 6.3.1.2
   ATP + Ammonium + Undecaprenyl-diphospho-N-acetylmuramoyl-(N-acetylglucosamine)-L-alanyl-gamma-D-glutamyl-L-lysyl-D-alanyl-D-alanine => ADP + H+ + phosphate + Undecaprenyl-diphospho-N-acetylmuramoyl-(N-acetylglucosamine)-L-alanyl-D-isoglutaminyl-L-lysyl-D-alanyl-D-alanine  (cytosol)
   Genes: HM65_RS14700

38. Undecaprenyl diphosphate synthase (UDCPDPS), EC 2.5.1.31
   Farnesyl diphosphate + 8 Isopentenyl diphosphate => 8 Diphosphate + Undecaprenyl diphosphate  (cytosol)
   Genes: HM65_RS11895

Genes: HM65_RS18675, WP_000192751.1, HM65_RS16390, WP_000964131.1, HM65_RS11445, HM65_RS05875, HM65_RS05880, WP_000372316.1, WP_000423742.1, HM65_RS19845, HM65_RS20060, HM65_RS10655, HM65_RS14700, HM65_RS18000, WP_001272796.1, HM65_RS19635, HM65_RS08615, HM65_RS20170, HM65_RS11780, WP_000071162.1, HM65_RS08070, HM65_RS18645, HM65_RS18640, HM65_RS18965, WP_001028394.1, HM65_RS11435, HM65_RS11460, WP_000016564.1, HM65_RS11450, HM65_RS11465, WP_000919226.1, WP_000030926.1, WP_001016664.1, HM65_RS25045, WP_000892317.1, WP_001305111.1, HM65_RS08625, HM65_RS11895